Nucleotide interconversion in Streptococcus pneumoniae GA18068
Subsystem of AGORA2 Streptococcus pneumoniae GA18068, a genome-scale metabolic model of Streptococcus pneumoniae GA18068, version 2.01. It holds 51 reactions and 23 genes.

- AMP + ATP <-> 2 ADP in the cytosol. Adenylate Kinase (EC 2.7.4.3), encoded by 760794.3.228_17.peg.
- AMP + triphosphate(5-) <-> ADP + Diphosphate in the cytosol. adenylate kinase (Inorganic triphosphate) (EC 2.7.4.3), encoded by CN40_RS04310.
- AMP + GTP <-> ADP + GDP in the cytosol. Adentylate Kinase (GTP) (EC 2.7.4.10, 2.7.4.4), encoded by 760794.3.228_17.peg.
- ATP -> 3,5-cyclic AMP(1-) + Diphosphate in the cytosol. Adenylate Cyclase (EC 4.6.1.1), encoded by CN40_RS08405 or CN40_RS08405.
- ADPribose + H2O -> AMP + 2 H+ + alpha-D-Ribose 5-phosphate in the cytosol. ADPribose Diphosphatase (EC 3.6.1.13), encoded by CN40_RS07905.
- H2O + adenosine 3,5-bismonophosphate(4-) -> AMP + phosphate in the cytosol. 3, 5-Bisphosphate Nucleotidase (EC 3.1.3.7, 3.1.3.97), no gene assigned.
- ATP + Cytidine -> ADP + CMP + H+ in the cytosol. ATPcytidine 5-Phosphotransferase (EC 2.7.1.213, 2.7.1.48), encoded by CN40_RS08910.
- Cytidine + GTP -> CMP + GDP + H+ in the cytosol. cytidine kinase (GTP) (EC 2.7.1.213, 2.7.1.48), encoded by CN40_RS08910.
- ATP + CMP <-> ADP + CDP in the cytosol. Cytidylate Kinase (CMP) (EC 2.7.4.14, 2.7.4.25), no gene assigned.
- AMP + CTP <-> ADP + CDP in the cytosol. adenylate kinase (CTP), encoded by 760794.3.228_17.peg.
- ATP + CDP <-> ADP + CTP in the cytosol. Nucleoside-Diphosphate Kinase (ATP:CDP) (EC 2.7.4.6), encoded by CN40_RS12585.
- CTP + Reduced thioredoxin -> dCTP + H2O + Oxidized thioredoxin in the cytosol. ribonucleoside-triphosphate reductase (CTP) (EC 1.17.4.2), encoded by CN40_RS04175.
- AMP + dCTP <-> ADP + dCDP in the cytosol. adenylate kinase (dCTP), encoded by 760794.3.228_17.peg.
- ATP + dCDP <-> ADP + dCTP in the cytosol. Nucleoside-Diphosphate Kinase (ATP:dCDP) (EC 2.7.4.6), encoded by CN40_RS12585.
- CDP + Reduced thioredoxin -> dCDP + H2O + Oxidized thioredoxin in the cytosol. Ribonucleoside-Diphosphate Reductase (CDP) (EC 1.17.4.1), encoded by CN40_RS08780 and CN40_RS08785 and CN40_RS03960.
- ATP + dGMP <-> ADP + dGDP in the cytosol. Deoxyguanylate Kinase (dGMP:ATP) (EC 2.7.4.12, 2.7.4.13, 2.7.4.8), encoded by CN40_RS11400.
- AMP + dGTP <-> ADP + dGDP in the cytosol. adenylate kinase (dGTP), encoded by 760794.3.228_17.peg.
- ATP + dGDP <-> ADP + dGTP in the cytosol. Nucleoside-Diphosphate Kinase (ATP:dGDP) (EC 2.7.4.6), encoded by CN40_RS12585.
- ATP + Deoxyuridine -> ADP + dUMP + H+ in the cytosol. Deoxyuridine Kinase (ATP:Deoxyuridine) (EC 2.7.1.145, 2.7.1.21), encoded by CN40_RS08060.
- dUMP + 5,10-Methylenetetrahydrofolate -> 7,8-Dihydrofolate + dTMP in the cytosol. Thymidylate Synthase (EC 2.1.1.45), encoded by 760794.3.677_20.peg.
- ATP + dTMP -> ADP + dTDP in the cytosol. DTMP Kinase (EC 2.7.4.12, 2.7.4.13, 2.7.4.9), encoded by CN40_RS07635.
- AMP + dTTP <-> ADP + dTDP in the cytosol. adenylate kinase (dTTP), encoded by 760794.3.228_17.peg.
- ATP + dTDP <-> ADP + dTTP in the cytosol. Nucleoside-Diphosphate Kinase (ATP:dTDP) (EC 2.7.4.6), encoded by CN40_RS12585.
- Deoxyuridine + phosphate <-> 2-Deoxy-D-ribose 1-phosphate + uracil in the cytosol. Deoxyuridine Phosphorylase (EC 2.4.2.1, 2.4.2.2, 2.4.2.3, 2.4.2.4), encoded by (CN40_RS07110 or CN40_RS07125) or CN40_RS07160.
- ATP + GDP <-> ADP + GTP in the cytosol. Nucleoside-Diphosphate Kinase (ATP:GDP) (EC 2.7.4.6), encoded by CN40_RS12585.
- ATP + UDP <-> ADP + UTP in the cytosol. Nucleoside-Diphosphate Kinase (ATP:UDP) (EC 2.7.4.6), encoded by 760794.3.1949_16.peg.
- ATP + Ammonium + UTP -> ADP + CTP + 2 H+ + phosphate in the cytosol. CTP Synthase (NH3) (EC 6.3.4.2), encoded by CN40_RS05565.
- Cytidine + UTP -> CMP + H+ + UDP in the cytosol. UTPcytidine 5-phosphotransferase (EC 2.7.1.48), encoded by CN40_RS08910.
- Reduced thioredoxin + UTP -> dUTP + H2O + Oxidized thioredoxin in the cytosol. ribonucleoside-triphosphate reductase (UTP) (EC 1.17.4.2), encoded by CN40_RS04175.
- AMP + dUTP <-> ADP + dUDP in the cytosol. adenylate kinase (dUTP), encoded by 760794.3.228_17.peg.
- ATP + dUDP <-> ADP + dUTP in the cytosol. Nucleoside-Diphosphate Kinase (ATP:dUDP) (EC 2.7.4.6), encoded by CN40_RS12585.
- AMP + UTP <-> ADP + UDP in the cytosol. Uridine triphosphate:AMP phosphotransferase (EC 2.7.4.10), encoded by 760794.3.228_17.peg.
- ATP + IDP(3-) <-> ADP + ITP(3-) in the cytosol. Nucleoside-Diphosphate Kinase (ATP:IDP) (EC 2.7.4.6), encoded by CN40_RS12585.
- Adenosine + phosphate <-> Adenine + alpha-D-Ribose 1-phosphate in the cytosol. Purine-Nucleoside Phosphorylase (Adenosine) (EC 2.4.2.1), encoded by CN40_RS07125 or CN40_RS07110.
- phosphate + xanthosine <-> alpha-D-Ribose 1-phosphate + Xanthine in the cytosol. Purine-Nucleoside Phosphorylase (Xanthosine) (EC 2.4.2.-, 2.4.2.1), encoded by CN40_RS07110 or CN40_RS07125.
- ADP + Reduced thioredoxin -> dADP + H2O + Oxidized thioredoxin in the cytosol. Ribonucleoside-Diphosphate Reductase (ADP) (EC 1.17.4.1), encoded by CN40_RS08785 and CN40_RS08780 and CN40_RS03960.
- AMP + dATP <-> ADP + dADP in the cytosol. adenylate kinase (dATP), encoded by 760794.3.228_17.peg.
- dATP + GMP <-> dADP + GDP in the cytosol. guanylate kinase (GMPdATP) (EC 2.7.4.8), encoded by CN40_RS11400.
- ATP + dADP <-> ADP + dATP in the cytosol. Nucleoside-Diphosphate Kinase (ATP:dADP) (EC 2.7.4.6), encoded by CN40_RS12585.
- ATP + dAMP(2-) <-> ADP + dADP in the cytosol. ATP:AMP Phosphotransferase Ec:2.7.4.11, encoded by CN40_RS04310.
- GDP + Reduced thioredoxin -> dGDP + H2O + Oxidized thioredoxin in the cytosol. Ribonucleoside-Diphosphate Reductase (GDP) (EC 1.17.4.1), encoded by CN40_RS08780 and CN40_RS08785 and CN40_RS03960.
- Reduced thioredoxin + UDP -> dUDP + H2O + Oxidized thioredoxin in the cytosol. Ribonucleoside-Diphosphate Reductase (UDP) (EC 1.17.4.1), encoded by CN40_RS03960 and CN40_RS08780 and CN40_RS08785.
- ATP + Reduced thioredoxin -> dATP + H2O + Oxidized thioredoxin in the cytosol. ribonucleoside-triphosphate reductase (ATP) (EC 1.17.4.2), encoded by CN40_RS04175.
- GTP + Reduced thioredoxin -> dGTP + H2O + Oxidized thioredoxin in the cytosol. ribonucleoside-triphosphate reductase (GTP) (EC 1.17.4.2), encoded by CN40_RS04175.
- ATP + Thymidine -> ADP + dTMP + H+ in the cytosol. Thymidine Kinase (ATP:Thymidine) (EC 2.7.1.145, 2.7.1.21), encoded by CN40_RS08060.
- ATP + UMP <-> ADP + UDP in the cytosol. UMP Kinase (EC 2.7.4.14, 2.7.4.22, 2.7.4.4), no gene assigned.
- L-aspartate + GTP + IMP -> N6-(1,2-Dicarboxyethyl)-AMP + GDP + 2 H+ + phosphate in the cytosol. Adenylosuccinate Synthase (EC 6.3.4.4), encoded by 760794.3.7.peg.
- ATP + GMP <-> ADP + GDP in the cytosol. Guanylate Kinase (GMP:ATP) (EC 2.7.4.8), encoded by CN40_RS11400.
- GMP + 2 H+ + NADPH -> IMP + NADP+ + Ammonium in the cytosol. GMP Reductase (EC 1.7.1.7), encoded by 760794.3.1247.peg.
- H2O + IMP + NAD+ -> H+ + NADH + Xanthosine 5-phosphate in the cytosol. IMP Dehydrogenase (EC 1.1.1.205), encoded by 760794.3.1440_21.peg.
- ATP + L-glutamine + H2O + Xanthosine 5-phosphate -> AMP + L-glutamate + GMP + 2 H+ + Diphosphate in the cytosol. GMP Synthase (EC 6.3.5.2), encoded by 760794.3.2224_17.peg.

Genes: 760794.3.228_17.peg, CN40_RS04310, CN40_RS08405, CN40_RS07905, 760794.3.7.peg, CN40_RS05565, CN40_RS08910, CN40_RS11400, CN40_RS07635, CN40_RS08060, CN40_RS07110, CN40_RS07125, CN40_RS07160, 760794.3.1247.peg, 760794.3.2224_17.peg, 760794.3.1440_21.peg, CN40_RS12585, 760794.3.1949_16.peg, CN40_RS08785, CN40_RS08780, CN40_RS03960, CN40_RS04175, 760794.3.677_20.peg